AGORA2 Lactobacillus johnsonii pf01: Biotin metabolism
Organism: Lactobacillus johnsonii pf01
3 reactions and 1 gene.
Reactions are grouped by the subsystem they have in other AGORA2 strains.

1. Biotin-[Acetyl Coenzyme A-Carboxylase] Ligase, EC 6.2.1.11, 6.3.4.10, 6.3.4.11, 6.3.4.15, 6.3.4.9
   ATP + Biotin + H+ => Biotinyl-5-AMP + Diphosphate  (cytoplasm)
   Genes: H0I41_RS07630

2. biotin-[acetyl-CoA-carboxylase] ligase, irreversible, EC 6.2.1.11, 6.3.4.9, 6.3.4.10, 6.3.4.11, 6.3.4.15
   Biotinyl-5-AMP + Diphosphate => ATP + Biotin + H+  (cytoplasm)
   Genes: H0I41_RS07630

3. Holocarboxylase Synthestase (Biotin Protein Ligase)
   Apocarboxylase (Lys residue) + Biotinyl-5-AMP => AMP + Holocarboxylase (biotin covalent bound to Lys residue of apoC) + H+  (cytoplasm)
   Genes: H0I41_RS07630